Glycolysis / Gluconeogenesis in Escherichia coli str. K-12 substr. MG1655
Subsystem of eciML1515-isozyme (HanhanXioyoge/ECOMAP), a genome-scale metabolic model of Escherichia coli str. K-12 substr. MG1655. It holds 17 reactions and 14 genes.
The model file names no subsystems; reactions are grouped by the subsystem or pathway that their identifiers have in BiGG, VMH, KEGG or MetaCyc, so a group may be only a fragment of its pathway.

- ATP + D-Glucose 1-phosphate + H+ + 0.0365601 prot_pool → ADPglucose + Diphosphate in the cytosol. Glucose-1-phosphate adenylyltransferase (EC 2.7.7.27), encoded by glgC.
- ADPglucose + 0.0188058 prot_pool → ADP + Glycogen + H+ in the cytosol. Glycogen synthase (ADPGlc) (EC 2.4.1.21), encoded by glgA.
- Glycogen + 0.0321651 prot_pool → Branching glycogen in the cytosol. 1,4-alpha-glucan branching enzyme (glycogen -> bglycogen) (EC 2.4.1.18), encoded by glgB.
- Branching glycogen + 0.0280614 prot_pool → Glycogen in the cytosol. Glycogen debranching enzyme (bglycogen -> glycogen) (EC 2.4.1.18), encoded by glgX.
- ATP + D-Glucose + 0.0235251 prot_pool → ADP + D-Glucose 6-phosphate + H+ in the cytosol. Hexokinase (D-glucose:ATP) (EC 2.7.1.1, 2.7.1.2), encoded by glk.
- D-Glucose 6-phosphate + 0.00618143 prot_pool → D-Fructose 6-phosphate in the cytosol. Glucose-6-phosphate isomerase (EC 5.3.1.9), encoded by pgi.
- D-Fructose 6-phosphate + 0.0262949 prot_pool → D-Glucose 6-phosphate in the cytosol. Glucose-6-phosphate isomerase (reversible) (EC 5.3.1.9), encoded by pgi.
- CoA + NAD+ + Pyruvate + 1.58643 prot_pool → Acetyl-CoA + CO2 + NADH in the cytosol. Pyruvate dehydrogenase (EC 1.8.1.4, 1.2.1.51, 1.2.4.1, 2.3.1.12), encoded by aceF and lpd and aceE.
- ATP + H2O + Pyruvate + 0.0154697 prot_pool → AMP + 2 H+ + Phosphoenolpyruvate + Phosphate in the cytosol. Phosphoenolpyruvate synthase (EC 2.7.9.2), encoded by ppsA.
- H2O + Phosphoenolpyruvate + 0.372232 prot_pool → D-Glycerate 2-phosphate in the cytosol. Enolase (reversible) (EC 4.2.1.11), encoded by eno.
- D-Glycerate 2-phosphate + 0.0318109 prot_pool → H2O + Phosphoenolpyruvate in the cytosol. Enolase (EC 4.2.1.11), encoded by eno.
- Glyceraldehyde 3-phosphate + NAD+ + Phosphate + 0.0223303 prot_pool → 3-Phospho-D-glyceroyl phosphate + H+ + NADH in the cytosol. Glyceraldehyde-3-phosphate dehydrogenase (EC 1.2.1.12, 1.2.1.59), encoded by gapA.
- 3-Phospho-D-glyceroyl phosphate + H+ + NADH + 0.134176 prot_pool → Glyceraldehyde 3-phosphate + NAD+ + Phosphate in the cytosol. Glyceraldehyde-3-phosphate dehydrogenase (reversible) (EC 1.2.1.12, 1.2.1.59), encoded by gapA.
- Glyceraldehyde 3-phosphate + 0.000832469 prot_pool → Dihydroxyacetone phosphate in the cytosol. Triose-phosphate isomerase (reversible) (EC 5.3.1.1), encoded by tpiA.
- Dihydroxyacetone phosphate + 0.00936528 prot_pool → Glyceraldehyde 3-phosphate in the cytosol. Triose-phosphate isomerase (EC 5.3.1.1), encoded by tpiA.
- 3-Phospho-D-glyceroyl phosphate + ADP + 0.00433789 prot_pool → 3-Phospho-D-glycerate + ATP in the cytosol. Phosphoglycerate kinase (reversible) (EC 2.7.2.3), encoded by pgk.
- 3-Phospho-D-glycerate + ATP + 0.0124691 prot_pool → 3-Phospho-D-glyceroyl phosphate + ADP in the cytosol. Phosphoglycerate kinase (EC 2.7.2.3), encoded by pgk.

Genes: eno, gapA, glgB, glgA, glgX, glgC, glk, aceF, lpd, aceE, pgi, pgk, ppsA, tpiA